Nucleotide Metabolism in an organism or community that the file does not name
Subsystem of bacteria (arianccbasile/FBA_OLISSIPO_Winter_School), a genome-scale metabolic model of an organism or community that the file does not name. It holds 4 reactions and 4 genes.
The model file names no subsystems; reactions are grouped by the subsystem or pathway that their identifiers have in BiGG, VMH, KEGG or MetaCyc, so a group may be only a fragment of its pathway.

- AMP + Inorganic triphosphate ⇌ ADP + Diphosphate in the cytosol. Adenylate kinase (Inorganic triphosphate) (EC 2.7.4.3), encoded by PROKKA_01647.
- CMP + H+ + H2O → Ammonium + UMP in the cytosol. CMP deaminase (EC 3.5.4.12), encoded by PROKKA_00629.
- ATP + Ammonium + UTP → ADP + CTP + 2 H+ + Phosphate in the cytosol. CTP synthase  NH3 (EC 6.3.4.2), encoded by PROKKA_00158.
- H+ + H2O + 5-Methylcytosine ⇌ Ammonium + Thymine in the cytosol. 5-Methylcytosine aminohydrolase (EC 3.5.4.1), encoded by PROKKA_00215.

Genes: PROKKA_01647, PROKKA_00629, PROKKA_00158, PROKKA_00215